One subsystem of BiGGr 1134782_3, a genome-scale metabolic model of Escherichia coli O104:H4 str. 2009EL-2050 (genome 1134782.3): 16 reactions and 16 genes.
The model file names no subsystems; reactions are grouped by the subsystem or pathway that their identifiers have in BiGG, VMH, KEGG or MetaCyc, so a group may be only a fragment of its pathway.

1. 3-isopropylmalate dehydrogenase, EC 1.1.1.85
   (2R,3S)-3-isopropylmalate(2-) + NAD(1-) => (2S)-2-isopropyl-3-oxosuccinate(2-) + hydron + NADH(2-)  (cytosol)
   Genes: DHOJBIPI_04222 or DHOJBIPI_02184

2. 2-Oxo-4-methyl-3-carboxypentanoate decarboxylation, EC 1.1.1.85
   (2S)-2-isopropyl-3-oxosuccinate(2-) + hydron => 4-methyl-2-oxopentanoate + CO2  (cytosol)
   Genes: none (spontaneous)

3. leucine transaminase (irreversible), EC 2.6.1.42, 2.6.1.6, 2.6.1.67
   4-methyl-2-oxopentanoate + L-glutamate(1-) => 2-oxoglutarate(2-) + L-leucine zwitterion  (cytosol)
   Genes: DHOJBIPI_05005 or DHOJBIPI_04703

4. isoleucine transaminase, EC 2.6.1.42
   2-oxoglutarate(2-) + L-isoleucine zwitterion <=> (S)-3-methyl-2-oxovalerate + L-glutamate(1-)  (cytosol)
   Genes: DHOJBIPI_05005

5. valine transaminase, EC 2.6.1.42, 2.6.1.6
   2-oxoglutarate(2-) + L-valine zwitterion <=> 3-methyl-2-oxobutanoate + L-glutamate(1-)  (cytosol)
   Genes: DHOJBIPI_05005

6. 2-isopropylmalate synthase, EC 2.3.3.13
   3-methyl-2-oxobutanoate + acetyl-CoA(4-) + H2O => (2S)-2-isopropylmalate(2-) + coenzyme A(4-) + hydron  (cytosol)
   Genes: DHOJBIPI_04221

7. 2-isopropylmalate hydratase, EC 4.2.1.33
   2-isopropylmaleate(2-) + H2O <=> (2S)-2-isopropylmalate(2-)  (cytosol)
   Genes: DHOJBIPI_04224 and DHOJBIPI_04223

8. 2-aceto-2-hydroxybutanoate synthase, EC 2.2.1.6
   2-oxobutanoate + hydron + pyruvate => (S)-2-acetyl-2-hydroxybutanoate + CO2  (cytosol)
   Genes: (DHOJBIPI_00037 and DHOJBIPI_00036) or (DHOJBIPI_04219 and DHOJBIPI_04218)

9. ketol-acid reductoisomerase (2-Acetolactate), EC 1.1.1.86
   (S)-2-acetyl-2-hydroxybutanoate + hydron + NADPH(4-) <=> (2R,3R)-2,3-dihydroxy-3-methylpentanoate + NADP(3-)  (cytosol)
   Genes: DHOJBIPI_05001

10. Dihydroxy-acid dehydratase (2,3-dihydroxy-3-methylpentanoate), EC 4.2.1.9
   (2R,3R)-2,3-dihydroxy-3-methylpentanoate => (S)-3-methyl-2-oxovalerate + H2O  (cytosol)
   Genes: DHOJBIPI_05004

11. ketol-acid reductoisomerase (2,3-dihydroxy-3-methylbutanoate), EC 1.1.1.383, 1.1.1.86
   (R)-2,3-dihydroxy-3-methylbutanoate + NADP(3-) <=> (2S)-2-hydroxy-2-methyl-3-oxobutanoate + hydron + NADPH(4-)  (cytosol)
   Genes: DHOJBIPI_05001

12. acetolactate synthase, EC 2.2.1.6
   hydron + 2 pyruvate => (2S)-2-hydroxy-2-methyl-3-oxobutanoate + CO2  (cytosol)
   Genes: (DHOJBIPI_04219 and DHOJBIPI_04218) or (DHOJBIPI_00037 and DHOJBIPI_00036)

13. Valine-pyruvate aminotransferase, EC 2.6.1.66
   3-methyl-2-oxobutanoate + L-alanine <=> pyruvate + L-valine zwitterion  (cytosol)
   Genes: DHOJBIPI_00196

14. dihydroxy-acid dehydratase (2,3-dihydroxy-3-methylbutanoate), EC 4.2.1.9
   (R)-2,3-dihydroxy-3-methylbutanoate => 3-methyl-2-oxobutanoate + H2O  (cytosol)
   Genes: DHOJBIPI_05004

15. 3-isopropylmalate dehydratase, EC 4.2.1.33
   (2R,3S)-3-isopropylmalate(2-) <=> 2-isopropylmaleate(2-) + H2O  (cytosol)
   Genes: DHOJBIPI_04224 and DHOJBIPI_04223

16. L-threonine deaminase, EC 4.3.1.19
   L-threonine zwitterion => 2-oxobutanoate + ammonium  (cytosol)
   Genes: DHOJBIPI_05003 or DHOJBIPI_00677

Subsystem: Valine, leucine, and isoleucine metabolism